One subsystem of Path2Models BMID000000140633, a genome-scale metabolic model of Buchnera aphidicola str. Ak (Acyrthosiphon kondoi): 11 reactions and 17 genes.
The model assigns no subsystems; reactions are grouped by the KEGG pathway of their KEGG reaction, so a group may be only a fragment of its pathway. Arrows are two-way because the pipeline did not curate directions.

reaction | equation | compartment | EC | gene rule | PMID
O3-acetyl-L-serine:hydrogen-sulfide 2-amino-2-carboxyethyltransferase | acetate + L-cysteine zwitterion <=> O-acetyl-L-serine zwitterion + hydrogen sulfide | intracellular | 2.5.1.47, 2.5.1.49, 2.5.1.65, 4.2.99.8 | BAKON_066 or MetaCyc_BU066_MONOMER | -
acetyl-CoA:L-serine O-acetyltransferase | CoA + O-acetyl-L-serine zwitterion <=> acetyl-CoA(4-) + L-serine | intracellular | 2.3.1.30 | BAKON_054 or MetaCyc_BU054_MONOMER | -
hydrogen-sulfide:NADP+ oxidoreductase | 3 H2O + 3 NADP(+) + hydrogen sulfide <=> 3 H(+) + 3 NADPH + HSO(3)(-) | intracellular | 1.8.1.2, 1.8.2.2 | BAKON_430 or BAKON_431 or MetaCyc_BU427_MONOMER or MetaCyc_BU428_MONOMER | -
adenosine 3',5'-bisphosphate,sulfite:oxidized-thioredoxin oxidoreductase (3'-phosphoadenosine-5'-phosphosulfate -forming) | H(+) + thioredoxin disulfide + adenosine 3',5'-bisphosphate + HSO(3)(-) <=> thioredoxin + 3'-phosphoadenosine-5'-phosphosulfate | intracellular | 1.8.4.8 | BAKON_429 or MetaCyc_BU426_MONOMER | -
ATP:adenylylsulfate 3'-phosphotransferase | H(+) + 3'-phosphoadenosine-5'-phosphosulfate + ADP <=> adenosine 5'-phosphosulfate + ATP | intracellular | 2.7.1.25 | BAKON_425 or BAKON_569 or MetaCyc_BU422_MONOMER | -
ATP:sulfate adenylyltransferase | H(+) + ATP + sulfate <=> diphosphate(3-) + adenosine 5'-phosphosulfate | intracellular | 2.7.7.4 | BAKON_426 or BAKON_427 or MetaCyc_BU423_MONOMER or MetaCyc_BU424_MONOMER | -
3'-Phospho-5'-adenylyl sulfate 3'-phosphohydrolase | H2O + 3'-phosphoadenosine-5'-phosphosulfate <=> adenosine 5'-phosphosulfate + phosphate | intracellular | 3.1.3.7 | BAKON_569 or BAKON_425 | -
ADP:sulfate adenylyltransferase | H(+) + sulfate + ADP <=> adenosine 5'-phosphosulfate + phosphate | intracellular | 2.7.7.5 | BAKON_426 or BAKON_427 | -
Adenylylsulfate sulfohydrolase | H2O + adenosine 5'-phosphosulfate <=> 2 H(+) + AMP + sulfate | intracellular | 3.6.2.1 | BAKON_426 or BAKON_427 | -
Hydrogen-sulfide:ferredoxin oxidoreductase | 8 H(+) + 3 reduced ferredoxin + HSO(3)(-) <=> 3 oxidized ferredoxin + 3 H2O + hydrogen sulfide | intracellular | 1.8.7.1 | BAKON_430 or BAKON_431 | -
hydrogen-sulfide:acceptor oxidoreductase | 3 H2O + hydrogen sulfide + an oxidized electron acceptor <=> 6 H(+) + AH2 + HSO(3)(-) | intracellular | 1.8.99.1 | BAKON_430 or BAKON_431 | -

Genes: BAKON_426, BAKON_427, MetaCyc_BU423_MONOMER, MetaCyc_BU424_MONOMER, BAKON_425, BAKON_569, MetaCyc_BU422_MONOMER, BAKON_066, MetaCyc_BU066_MONOMER, BAKON_054, MetaCyc_BU054_MONOMER, BAKON_429, MetaCyc_BU426_MONOMER, BAKON_430, BAKON_431, MetaCyc_BU427_MONOMER, MetaCyc_BU428_MONOMER

Subsystem: Sulfur metabolism